One subsystem of lane122s000528_shovill (franciscozorrilla/soil_auxo), a genome-scale metabolic model of an organism or community that the file does not name: 8 reactions and 8 genes.
The model file names no subsystems; reactions are grouped by the subsystem or pathway that their identifiers have in BiGG, VMH, KEGG or MetaCyc, so a group may be only a fragment of its pathway.

1. Histidinol-phosphatase, EC 3.1.3.15
   H2O + L-Histidinol phosphate -> L-Histidinol + Phosphate  (cytosol)
   Genes: contig00002_976
   Rhea 14465, 14466; KEGG R03013; MetaNetX MNXR100642

2. Histidinol dehydrogenase, EC 1.1.1.23
   H2O + L-Histidinol + 2 NAD+ -> 3 H+ + L-Histidine + 2 NADH  (cytosol)
   Genes: contig00003_269
   Rhea 20641, 20642; KEGG R01158; MetaNetX MNXR100587

3. Histidase r, EC 4.3.1.3
   L-Histidine -> Ammonium + Urocanate  (cytosol)
   Genes: contig00005_185
   Rhea 21232, 21233; KEGG R01168; MetaNetX MNXR100639

4. Urocanase, EC 4.2.1.49
   H2O + Urocanate -> 4-Imidazolone-5-propanoate  (cytosol)
   Genes: contig00005_184
   Rhea 13101, 13102; KEGG R02914; MetaNetX MNXR105150

5. 1-(5-phosphoribosyl)-5-[(5-phosphoribosylamino)methylideneamino)imidazole-4-carboxamide isomerase, EC 5.3.1.16
   1-(5-Phosphoribosyl)-5-[(5-phosphoribosylamino)methylideneamino]imidazole-4-carboxamide <-> 5-[(5-phospho-1-deoxyribulos-1-ylamino)methylideneamino]-1-(5-phosphoribosyl)imidazole-4-carboxamide  (cytosol)
   Genes: contig00003_272
   Rhea 15469, 15470; KEGG R04640; MetaNetX MNXR103169

6. Phosphoribosylpyrophosphate synthetase, EC 2.7.6.1
   ATP + Alpha-D-Ribose 5-phosphate <-> AMP + H+ + 5-Phospho-alpha-D-ribose 1-diphosphate  (cytosol)
   Genes: contig00008_32
   MetaNetX MNXR103215

7. ATP phosphoribosyltransferase, EC 2.4.2.17
   ATP + 5-Phospho-alpha-D-ribose 1-diphosphate -> Diphosphate + 1-(5-Phosphoribosyl)-ATP  (cytosol)
   Genes: contig00003_268
   Rhea 18473, 18474; KEGG R01071; MetaNetX MNXR96132

8. Phosphoribosyl-ATP pyrophosphatase, EC 3.6.1.31
   H2O + 1-(5-Phosphoribosyl)-ATP -> H+ + Diphosphate + 1-(5-Phosphoribosyl)-AMP  (cytosol)
   Genes: contig00003_274
   Rhea 22828, 22829; KEGG R04035; MetaNetX MNXR103155

Genes: contig00003_268, contig00005_185, contig00003_269, contig00002_976, contig00003_274, contig00003_272, contig00008_32, contig00005_184

Subsystem: Histidine metabolism